One subsystem of RU47_model (JuanJ092/RU47-modelos), a genome-scale metabolic model of an organism or community that the file does not name: 141 reactions and 121 genes.
The model file names no subsystems; reactions are grouped by the subsystem or pathway that their identifiers have in BiGG, VMH, KEGG or MetaCyc, so a group may be only a fragment of its pathway.

1. 2 Phosphoglycolate transport inout via proton symport
   2-Phosphoglycolate [extracellular space] + H+ [extracellular space] <=> 2-Phosphoglycolate [cytosol] + H+ [cytosol]

2. N-Acetyl-D-glucosamine transport via PEP:Pyr PTS
   N-Acetyl-D-glucosamine [extracellular space] + Phosphoenolpyruvate [cytosol] => N-Acetyl-D-glucosamine 6-phosphate [cytosol] + Pyruvate [cytosol]
   Genes: WP_090451999.1 or WP_090453260.1

3. Galactose transport via PTS
   D-Galactose [extracellular space] + Phosphoenolpyruvate [cytosol] <=> D-Galactose 6-phosphate [cytosol] + Pyruvate [cytosol]
   Genes: WP_090451999.1

4. Adenosine transport in via proton symport
   Adenosine [extracellular space] + H+ [extracellular space] => Adenosine [cytosol] + H+ [cytosol]
   Genes: WP_090454753.1

5. Dipeptide transport via ABC system ala-gln
   Ala-Gln [extracellular space] + ATP [cytosol] + H2O [cytosol] => ADP [cytosol] + Ala-Gln [cytosol] + H+ [cytosol] + Phosphate [cytosol]

6. Dipeptide transport via ABC system ala-gly
   L-alanylglycine [extracellular space] + ATP [cytosol] + H2O [cytosol] => ADP [cytosol] + L-alanylglycine [cytosol] + H+ [cytosol] + Phosphate [cytosol]

7. Dipeptide transport via ABC system ala-his
   Ala-His [extracellular space] + ATP [cytosol] + H2O [cytosol] => ADP [cytosol] + Ala-His [cytosol] + H+ [cytosol] + Phosphate [cytosol]

8. Dipeptide transport via ABC system ala-leu
   Ala-Leu [extracellular space] + ATP [cytosol] + H2O [cytosol] => ADP [cytosol] + Ala-Leu [cytosol] + H+ [cytosol] + Phosphate [cytosol]

9. Dipeptide transport via ABC system ala-thr
   Ala-L-Thr-L [extracellular space] + ATP [cytosol] + H2O [cytosol] => ADP [cytosol] + Ala-L-Thr-L [cytosol] + H+ [cytosol] + Phosphate [cytosol]

10. L-alanine transport via ABC system
   L-Alanine [extracellular space] + ATP [cytosol] + H2O [cytosol] => ADP [cytosol] + L-Alanine [cytosol] + H+ [cytosol] + Phosphate [cytosol]
   Genes: WP_090454921.1 or WP_090455760.1

11. Arbutin transport via PEPPyr PTS
   Arbutin [extracellular space] + Phosphoenolpyruvate [cytosol] => Arbutin 6-phosphate [cytosol] + Pyruvate [cytosol]
   Genes: WP_090451999.1

12. L-arabinose transport via proton symport
   L-Arabinose [extracellular space] + H+ [extracellular space] => L-Arabinose [cytosol] + H+ [cytosol]
   Genes: WP_090455895.1

13. L-ascorbate transport via PEP:Pyr PTS
   L-Ascorbate [extracellular space] + Phosphoenolpyruvate [cytosol] => L-ascorbate-6-phosphate [cytosol] + Pyruvate [cytosol]
   Genes: WP_090451999.1

14. L asparagine reversible transport via proton symport
   L-Asparagine [extracellular space] + H+ [extracellular space] => L-Asparagine [cytosol] + H+ [cytosol]
   Genes: WP_090454480.1

15. L-aspartate transport via ABC system, EC 3.6.3.21
   L-Aspartate [extracellular space] + ATP [cytosol] + H2O [cytosol] => ADP [cytosol] + L-Aspartate [cytosol] + H+ [cytosol] + Phosphate [cytosol]
   Genes: WP_090454921.1 or WP_090455760.1 or (WP_090454921.1 and WP_090455760.1)

16. L aspartate reversible transport via proton symport
   L-Aspartate [extracellular space] + H+ [extracellular space] => L-Aspartate [cytosol] + H+ [cytosol]
   Genes: WP_090454480.1

17. Butanesulfonate transport via ABC system
   ATP [cytosol] + Butanesulfonate [extracellular space] + H2O [cytosol] => ADP [cytosol] + Butanesulfonate [cytosol] + H+ [cytosol] + Phosphate [cytosol]
   Genes: WP_090452445.1 and WP_090452446.1 and WP_090452448.1

18. Cadminum transport out via antiport
   Cadmium [cytosol] + H+ [extracellular space] + Potassium [extracellular space] => Cadmium [extracellular space] + H+ [cytosol] + Potassium [cytosol]
   Genes: WP_090454951.1

19. Potassium transport via uniport (facilitated diffusion)
   Potassium [extracellular space] <=> Potassium [cytosol]
   Genes: WP_090453869.1

20. MNXR1163
   ATP [cytosol] + Chsterol c [extracellular space] + H2O [cytosol] => ADP [cytosol] + Chsterol c [cytosol] + H+ [cytosol] + Phosphate [cytosol]
   Genes: WP_057712626.1

21. Chromate transport out via proton antiport
   Chromate [cytosol] + H+ [extracellular space] => Chromate [extracellular space] + H+ [cytosol]

22. Cytosine transport in via proton symport
   Cytosine [extracellular space] + H+ [extracellular space] => Cytosine [cytosol] + H+ [cytosol]
   Genes: WP_057712266.1 or WP_057712389.1 or WP_090454753.1 or WP_090454757.1

23. L-cysteine transport via ABC system, EC 3.6.3.21
   ATP [cytosol] + L-Cysteine [extracellular space] + H2O [cytosol] => ADP [cytosol] + L-Cysteine [cytosol] + H+ [cytosol] + Phosphate [cytosol]
   Genes: WP_090452085.1 or WP_090454921.1 or WP_090455760.1

24. Dipeptide transport via ABC system  ala asp
   Ala L asp L [extracellular space] + ATP [cytosol] + H2O [cytosol] => ADP [cytosol] + Ala L asp L [cytosol] + H+ [cytosol] + Phosphate [cytosol]
   Genes: WP_090454460.1

25. Dipeptide transport via ABC system  gly glu
   ATP [cytosol] + Gly glu L [extracellular space] + H2O [cytosol] => ADP [cytosol] + Gly glu L [cytosol] + H+ [cytosol] + Phosphate [cytosol]
   Genes: WP_090454460.1

26. Dipeptide transport via ABC system  met ala
   ATP [cytosol] + H2O [cytosol] + Met L ala L C8H16N2O3S [extracellular space] => ADP [cytosol] + H+ [cytosol] + Met L ala L C8H16N2O3S [cytosol] + Phosphate [cytosol]
   Genes: WP_090454460.1

27. Dipeptide transport via ABC system  gly asp
   ATP [cytosol] + Gly asp L [extracellular space] + H2O [cytosol] => ADP [cytosol] + Gly asp L [cytosol] + H+ [cytosol] + Phosphate [cytosol]
   Genes: WP_090454460.1

28. Dipeptide transport via ABC system  gly pro L
   ATP [cytosol] + Gly pro L C7H12N2O3 [extracellular space] + H2O [cytosol] => ADP [cytosol] + Gly pro L C7H12N2O3 [cytosol] + H+ [cytosol] + Phosphate [cytosol]
   Genes: WP_090454460.1

29. Dipeptide transport via ABC system  cgly
   ATP [cytosol] + Cys Gly [extracellular space] + H2O [cytosol] => ADP [cytosol] + Cys Gly [cytosol] + H+ [cytosol] + Phosphate [cytosol]
   Genes: WP_090454460.1

30. Dipeptide transport via ABC system  ala glu
   Ala L glu L [extracellular space] + ATP [cytosol] + H2O [cytosol] => ADP [cytosol] + Ala L glu L [cytosol] + H+ [cytosol] + Phosphate [cytosol]
   Genes: WP_090454460.1

31. Dipeptide transport via ABC system  gly asn
   ATP [cytosol] + Gly asn L [extracellular space] + H2O [cytosol] => ADP [cytosol] + Gly asn L [cytosol] + H+ [cytosol] + Phosphate [cytosol]
   Genes: WP_090454460.1

32. DTMP transport inout via proton symport
   DTMP [extracellular space] + H+ [extracellular space] => DTMP [cytosol] + H+ [cytosol]

33. Ethanesulfonate transport via ABC system
   ATP [cytosol] + Ethanesulfonate [extracellular space] + H2O [cytosol] => ADP [cytosol] + Ethanesulfonate [cytosol] + H+ [cytosol] + Phosphate [cytosol]
   Genes: WP_090452445.1 and WP_090452446.1 and WP_090452448.1

34. Iron (II) transport via ABC system
   ATP [cytosol] + Fe2+ [extracellular space] + H2O [cytosol] => ADP [cytosol] + Fe2+ [cytosol] + H+ [cytosol] + Phosphate [cytosol]
   Genes: WP_007973959.1 or WP_057716294.1 or WP_090452271.1

35. Iron (III) transport via ABC system, EC 3.6.3.30
   ATP [cytosol] + Iron (Fe3+) [extracellular space] + H2O [cytosol] => ADP [cytosol] + Iron (Fe3+) [cytosol] + H+ [cytosol] + Phosphate [cytosol]
   Genes: WP_057713479.1 or WP_090452885.1 or WP_090452889.1

36. Ferric iron uptake, plasma membrane
   Iron (Fe3+) [extracellular space] <=> Iron (Fe3+) [cytosol]
   Genes: WP_090452093.1

37. Folate transport via proton simport
   Folate [extracellular space] + H+ [extracellular space] => Folate [cytosol] + H+ [cytosol]

38. D-fructose transport via PEP:Pyr PTS
   D-Fructose [extracellular space] + Phosphoenolpyruvate [cytosol] => D-Fructose 1-phosphate [cytosol] + Pyruvate [cytosol]
   Genes: WP_008046148.1 or WP_090451999.1

39. Galactitol transport via PEP:Pyr PTS
   Galactitol [extracellular space] + Phosphoenolpyruvate [cytosol] => Galactitol 1-phosphate [cytosol] + Pyruvate [cytosol]
   Genes: WP_090451999.1

40. D-galacturonate transport via proton symport, reversible
   D-Galacturonate [extracellular space] + H+ [extracellular space] => D-Galacturonate [cytosol] + H+ [cytosol]
   Genes: WP_090455930.1

41. D galactose transport in via proton symport
   D-Galactose [extracellular space] + H+ [extracellular space] => D-Galactose [cytosol] + H+ [cytosol]
   Genes: WP_090455895.1

42. D-glucosamine transport via PEP:Pyr PTS
   D-Glucosamine [extracellular space] + Phosphoenolpyruvate [cytosol] => D-Glucosamine 6-phosphate [cytosol] + Pyruvate [cytosol]
   Genes: WP_090451999.1 or WP_090453260.1

43. D-gluconate transport via proton symport, reversible
   D-Gluconate [extracellular space] + H+ [extracellular space] => D-Gluconate [cytosol] + H+ [cytosol]
   Genes: WP_057715308.1

44. D-glucuronate transport via proton symport, reversible
   D-Glucuronate [extracellular space] + H+ [extracellular space] => D-Glucuronate [cytosol] + H+ [cytosol]
   Genes: WP_090455930.1

45. D-glucose transport via ABC system, EC 3.6.3.17
   ATP [cytosol] + D-Glucose [extracellular space] + H2O [cytosol] => ADP [cytosol] + D-Glucose [cytosol] + H+ [cytosol] + Phosphate [cytosol]
   Genes: WP_090455310.1 or (WP_008046506.1 and WP_008046507.1 and WP_057713479.1)

46. D-glucose transport via PEP:Pyr PTS
   D-Glucose [extracellular space] + Phosphoenolpyruvate [cytosol] => D-Glucose 6-phosphate [cytosol] + Pyruvate [cytosol]
   Genes: WP_090451999.1

47. L-glutamine transport via ABC system, EC 3.6.3.21
   ATP [cytosol] + L-Glutamine [extracellular space] + H2O [cytosol] => ADP [cytosol] + L-Glutamine [cytosol] + H+ [cytosol] + Phosphate [cytosol]
   Genes: WP_057712813.1 or WP_090451672.1 or WP_090454921.1 or WP_090455760.1 or (WP_090452082.1 and WP_090455760.1)

48. L-glutamate transport via ABC system, EC 3.6.3.21
   ATP [cytosol] + L-Glutamate [extracellular space] + H2O [cytosol] => ADP [cytosol] + L-Glutamate [cytosol] + H+ [cytosol] + Phosphate [cytosol]
   Genes: WP_090454921.1 or WP_090455760.1 or (WP_090454921.1 and WP_090455760.1)

49. Na+/glutamate symport
   L-Glutamate [extracellular space] + Sodium [extracellular space] => L-Glutamate [cytosol] + Sodium [cytosol]
   Genes: WP_090451975.1 or WP_090455795.1

50. Glycine betaine transport via ABC system
   ATP [cytosol] + Glycine betaine [extracellular space] + H2O [cytosol] => ADP [cytosol] + Glycine betaine [cytosol] + H+ [cytosol] + Phosphate [cytosol]
   Genes: (WP_052961897.1 and WP_057712387.1) or (WP_057712387.1 and WP_057714867.1) or (WP_052961897.1 and WP_057712387.1 and WP_090455148.1)

51. Sn-Glycerol 3-phosphate transport via ABC system, EC 3.6.3.20
   ATP [cytosol] + Glycerol 3-phosphate [extracellular space] + H2O [cytosol] => ADP [cytosol] + Glycerol 3-phosphate [cytosol] + H+ [cytosol] + Phosphate [cytosol]
   Genes: WP_090455310.1

52. Glycerol-3-phosphate : phosphate antiporter
   Glycerol 3-phosphate [extracellular space] + Phosphate [cytosol] => Glycerol 3-phosphate [cytosol] + Phosphate [extracellular space]
   Genes: WP_090456684.1

53. Gly-Cys ABC transporters
   ATP [cytosol] + Gly-Cys [extracellular space] + H2O [cytosol] => ADP [cytosol] + Gly-Cys [cytosol] + Phosphate [cytosol]

54. Dipeptide transport via ABC system gly-gln
   ATP [cytosol] + Gly-Gln [extracellular space] + H2O [cytosol] => ADP [cytosol] + Gly-Gln [cytosol] + H+ [cytosol] + Phosphate [cytosol]

55. Gly-Leu ABC transporters
   ATP [cytosol] + Gly-Leu [extracellular space] + H2O [cytosol] => ADP [cytosol] + Gly-Leu [cytosol] + Phosphate [cytosol]

56. Dipeptide transport via ABC system gly-met
   ATP [cytosol] + Gly-Met [extracellular space] + H2O [cytosol] => ADP [cytosol] + Gly-Met [cytosol] + H+ [cytosol] + Phosphate [cytosol]

57. Gly-Phe ABC transporters
   ATP [cytosol] + Gly-Phe [extracellular space] + H2O [cytosol] => ADP [cytosol] + Gly-Phe [cytosol] + Phosphate [cytosol]

58. Gly-Try ABC transporters
   ATP [cytosol] + Gly-Tyr [extracellular space] + H2O [cytosol] => ADP [cytosol] + Gly-Tyr [cytosol] + Phosphate [cytosol]

59. Glycine transport via ABC system
   ATP [cytosol] + Glycine [periplasm] + H2O [cytosol] => ADP [cytosol] + Glycine [cytosol] + H+ [cytosol] + Phosphate [cytosol]
   Genes: WP_007989979.1 and WP_008018591.1 and WP_057713401.1 and WP_090457576.1

60. Glutathione transport
   ATP [cytosol] + Reduced glutathione [extracellular space] + H2O [cytosol] => ADP [cytosol] + Reduced glutathione [cytosol] + H+ [cytosol] + Phosphate [cytosol]
   Genes: WP_090452085.1 or WP_090455103.1 or WP_090455760.1

61. Heme transport via ABC system, EC 3.6.3.41
   ATP [cytosol] + H2O [cytosol] + Protoheme [extracellular space] => ADP [cytosol] + H+ [cytosol] + Protoheme [cytosol] + Phosphate [cytosol]
   Genes: WP_090453856.1

62. Hexanesulfonate transport via ABC system
   ATP [cytosol] + H2O [cytosol] + Hexanesulfonate [extracellular space] => ADP [cytosol] + H+ [cytosol] + Hexanesulfonate [cytosol] + Phosphate [cytosol]
   Genes: WP_090452445.1 and WP_090452446.1 and WP_090452448.1

63. Mercury transport
   Mercury charged 2 [extracellular space] <=> Mercury charged 2 [cytosol]
   Genes: WP_057712135.1

64. L-histidine transport via ABC system, EC 3.6.3.21
   ATP [cytosol] + H2O [cytosol] + L-Histidine [extracellular space] => ADP [cytosol] + H+ [cytosol] + L-Histidine [cytosol] + Phosphate [cytosol]
   Genes: WP_090454921.1 or WP_090455211.1 or WP_090455213.1 or WP_090455215.1 or WP_090455760.1 or WP_408003806.1

65. Ydroxyphenylacetate transport in via proton symporter
   4-Hydroxyphenylacetate [extracellular space] + H+ [extracellular space] => 4-Hydroxyphenylacetate [cytosol] + H+ [cytosol]
   Genes: WP_090454448.1

66. Hydroquinone transport inout via proton symport
   H+ [extracellular space] + Hydroquinone [extracellular space] <=> H+ [cytosol] + Hydroquinone [cytosol]

67. L-isoleucine transport via ABC system
   ATP [cytosol] + H2O [cytosol] + L-Isoleucine [extracellular space] => ADP [cytosol] + H+ [cytosol] + L-Isoleucine [cytosol] + Phosphate [cytosol]
   Genes: WP_090454921.1 or WP_090455760.1

68. Inositol transport in via ABC transport
   ATP [cytosol] + H2O [cytosol] + Myo-Inositol [extracellular space] => ADP [cytosol] + H+ [cytosol] + Myo-Inositol [cytosol] + Phosphate [cytosol]
   Genes: WP_090456627.1

69. Inositol transport in via proton symport
   H+ [extracellular space] + Myo-Inositol [extracellular space] => H+ [cytosol] + Myo-Inositol [cytosol]
   Genes: WP_090455685.1 or WP_090455895.1

70. Inosine transport in via proton symport
   H+ [extracellular space] + Inosine [extracellular space] => H+ [cytosol] + Inosine [cytosol]
   Genes: WP_090454753.1

71. Isethionate transport via ABC system
   ATP [cytosol] + H2O [cytosol] + Isethionate [extracellular space] => ADP [cytosol] + H+ [cytosol] + Isethionate [cytosol] + Phosphate [cytosol]
   Genes: WP_090452445.1 and WP_090452446.1 and WP_090452448.1

72. Potassium ABC transporter, EC 3.6.3.10, 3.6.3.12
   ATP [cytosol] + H2O [cytosol] + Potassium [extracellular space] => ADP [cytosol] + H+ [cytosol] + Potassium [cytosol] + Phosphate [cytosol]
   Genes: WP_090454917.1

73. LACLt2
   L-Lactate [extracellular space] <=> L-Lactate [cytosol]
   Genes: WP_090456185.1

74. Lactose transport via ABC system (import)
   ATP [cytosol] + H2O [cytosol] + Lactose [extracellular space] => ADP [cytosol] + H+ [cytosol] + Lactose [cytosol] + Phosphate [cytosol]
   Genes: WP_090455310.1

75. Cysteate transport via ABC system
   L-Cysteate [extracellular space] + ATP [cytosol] + H2O [cytosol] => L-Cysteate [cytosol] + ADP [cytosol] + H+ [cytosol] + Phosphate [cytosol]
   Genes: WP_090452445.1 and WP_090452446.1 and WP_090452448.1

76. L-leucine transport via ABC system
   ATP [cytosol] + H2O [cytosol] + L-Leucine [extracellular space] => ADP [cytosol] + H+ [cytosol] + L-Leucine [cytosol] + Phosphate [cytosol]
   Genes: WP_090454921.1 or WP_090455760.1

77. L lysine transport out via proton antiport reversible
   H+ [extracellular space] + L-Lysine [cytosol] => H+ [cytosol] + L-Lysine [extracellular space]
   Genes: WP_057715053.1 or WP_057716232.1 or WP_090456994.1 or WP_090457842.1

78. MALTHPabc
   ATP [cytosol] + H2O [cytosol] + Maltoheptaose [extracellular space] => ADP [cytosol] + H+ [cytosol] + Maltoheptaose [cytosol] + Phosphate [cytosol]
   Genes: WP_008046506.1 and WP_008046507.1 and WP_057713479.1

79. Maltohexaose transport via ABC system
   ATP [cytosol] + H2O [cytosol] + Maltohexaose [extracellular space] => ADP [cytosol] + H+ [cytosol] + Maltohexaose [cytosol] + Phosphate [cytosol]
   Genes: WP_008046506.1 and WP_090456627.1

80. Maltotriose transport via ABC system, EC 3.6.3
   ATP [cytosol] + H2O [cytosol] + Maltotriose [extracellular space] => ADP [cytosol] + H+ [cytosol] + Maltotriose [cytosol] + Phosphate [cytosol]
   Genes: WP_008046506.1 and WP_090456627.1

81. Maltose transport via ABC system, EC 3.6.3.19
   ATP [cytosol] + H2O [cytosol] + Maltose [extracellular space] => ADP [cytosol] + H+ [cytosol] + Maltose [cytosol] + Phosphate [cytosol]
   Genes: WP_008046506.1 or WP_090455310.1 or WP_090456627.1 or (WP_008046506.1 and WP_008046507.1 and WP_057713479.1)

82. Maltose transport via PEP:Pyr PTS
   Maltose [extracellular space] + Phosphoenolpyruvate [cytosol] => Maltose 6'-phosphate [cytosol] + Pyruvate [cytosol]
   Genes: WP_090451999.1

83. Namalate symporter
   L-Malate [extracellular space] + Sodium [extracellular space] => L-Malate [cytosol] + Sodium [cytosol]
   Genes: WP_057715258.1

84. Na+/malate symporter
   L-Malate [extracellular space] + Sodium [extracellular space] => L-Malate [periplasm] + Sodium [periplasm]

85. D-mannose transport via PEP:Pyr PTS
   D-Mannose [extracellular space] + Phosphoenolpyruvate [cytosol] => D-Mannose 6-phosphate [cytosol] + Pyruvate [cytosol]
   Genes: WP_090451999.1

86. D-methionine transport via ABC system
   ATP [cytosol] + H2O [cytosol] + D-Methionine [extracellular space] => ADP [cytosol] + H+ [cytosol] + D-Methionine [cytosol] + Phosphate [cytosol]
   Genes: WP_007975383.1 or WP_057713696.1 or WP_090452130.1

87. L methionine R oxide transport via ABC system
   ATP [cytosol] + H2O [cytosol] + L methionine R oxide [extracellular space] => ADP [cytosol] + H+ [cytosol] + L methionine R oxide [cytosol] + Phosphate [cytosol]
   Genes: WP_007975383.1

88. L methionine S oxide transport via ABC system
   ATP [cytosol] + H2O [cytosol] + L Methionine S oxide [extracellular space] => ADP [cytosol] + H+ [cytosol] + L Methionine S oxide [cytosol] + Phosphate [cytosol]
   Genes: WP_007975383.1

89. L-methionine transport via ABC system
   ATP [cytosol] + H2O [cytosol] + L-Methionine [extracellular space] => ADP [cytosol] + H+ [cytosol] + L-Methionine [cytosol] + Phosphate [cytosol]
   Genes: WP_007975383.1 or WP_090452130.1 or WP_090454921.1 or WP_090455760.1

90. Magnesium transport in/out via permease (no H+)
   Magnesium [cytosol] <=> Magnesium [extracellular space]
   Genes: WP_057714964.1 or WP_057715704.1 or WP_090457368.1

91. Mannitol transport via PEP:Pyr PTS
   D-Mannitol [extracellular space] + Phosphoenolpyruvate [cytosol] => D-Mannitol 1-phosphate [cytosol] + Pyruvate [cytosol]
   Genes: WP_090451999.1

92. Manganese transport via ABC system, EC 3.6.3.35
   ATP [cytosol] + H2O [cytosol] + Manganese [extracellular space] => ADP [cytosol] + H+ [cytosol] + Manganese [cytosol] + Phosphate [cytosol]
   Genes: WP_057713101.1 or (WP_057712686.1 and WP_090452232.1) or (WP_057712688.1 and WP_090452232.1)

93. Methanesulfonate transport via ABC system
   ATP [cytosol] + H2O [cytosol] + Methanesulfonate [extracellular space] => ADP [cytosol] + H+ [cytosol] + Methanesulfonate [cytosol] + Phosphate [cytosol]
   Genes: WP_090452445.1 and WP_090452446.1 and WP_090452448.1

94. Nickel transport via ABC system, EC 3.6.3.24
   ATP [cytosol] + H2O [cytosol] + Nickel [extracellular space] => ADP [cytosol] + H+ [cytosol] + Nickel [cytosol] + Phosphate [cytosol]

95. Octadecanoate transport via proton symport
   H+ [periplasm] + Octadecanoate (n-C18:0) [periplasm] => H+ [cytosol] + Octadecanoate (n-C18:0) [cytosol]
   Genes: WP_090454130.1

96. Octadecenoate transport via proton symport
   H+ [periplasm] + Octadecenoate (n-C18:1) [periplasm] => H+ [cytosol] + Octadecenoate (n-C18:1) [cytosol]
   Genes: WP_090454130.1

97. L phenylalanine reversible transport via proton symport
   H+ [extracellular space] + L-Phenylalanine [extracellular space] => H+ [cytosol] + L-Phenylalanine [cytosol]
   Genes: WP_090453885.1

98. Phosphate transport via ABC system, EC 3.6.3.27
   ATP [cytosol] + H2O [cytosol] + Phosphate [extracellular space] => ADP [cytosol] + H+ [cytosol] + 2 Phosphate [cytosol]
   Genes: WP_007971742.1 or WP_090456648.1 or WP_371856345.1

99. Phosphate transport in/out via three Na+ symporter
   3 Sodium [extracellular space] + Phosphate [extracellular space] => 3 Sodium [cytosol] + Phosphate [cytosol]
   Genes: WP_056728351.1

100. L-proline transport via ABC system
   ATP [cytosol] + H2O [cytosol] + L-Proline [extracellular space] => ADP [cytosol] + H+ [cytosol] + Phosphate [cytosol] + L-Proline [cytosol]
   Genes: WP_090454921.1 or WP_090455760.1 or (WP_057712387.1 and WP_057714867.1) or (WP_052961897.1 and WP_057712387.1 and WP_090455148.1)

101. Putrescine transport via ABC system, EC 3.6.3.31
   ATP [cytosol] + H2O [cytosol] + Putrescine [extracellular space] => ADP [cytosol] + H+ [cytosol] + Phosphate [cytosol] + Putrescine [cytosol]
   Genes: WP_046039490.1 or WP_057715776.1 or WP_090452027.1 or WP_090453323.1 or WP_090456316.1 or (WP_057715263.1 and WP_090457669.1) or (WP_057715263.1 and WP_167362884.1) or (WP_007981819.1 and WP_090455670.1 and WP_090457669.1) or (WP_015095519.1 and WP_057714359.1 and WP_090455669.1 and WP_090457671.1) or (WP_057713476.1 and WP_090455669.1 and WP_090455670.1 and WP_090457669.1)

102. L-rhamnose transport (ATP-dependent)
   ATP [cytosol] + H2O [cytosol] + L-Rhamnose [extracellular space] => ADP [cytosol] + H+ [cytosol] + Phosphate [cytosol] + L-Rhamnose [cytosol]
   Genes: WP_090454461.1

103. SKMt2
   H+ [extracellular space] + Shikimate [extracellular space] => H+ [cytosol] + Shikimate [cytosol]
   Genes: WP_090457564.1

104. Sulfate transport in via proton symport
   H+ [extracellular space] + Sulfate [extracellular space] => H+ [cytosol] + Sulfate [cytosol]
   Genes: WP_090452986.1

105. Spermidine transport via ABC system, EC 3.6.3.31
   ATP [cytosol] + H2O [cytosol] + Spermidine [extracellular space] => ADP [cytosol] + H+ [cytosol] + Phosphate [cytosol] + Spermidine [cytosol]
   Genes: WP_015095519.1 or WP_057714359.1 or (WP_057715263.1 and WP_090457669.1) or (WP_057715263.1 and WP_167362884.1) or (WP_007981819.1 and WP_090455670.1 and WP_090457669.1) or (WP_057713476.1 and WP_090455669.1 and WP_090455670.1 and WP_090457669.1)

106. Sucrose ABC transporter (periplasm)
   ATP [cytosol] + H2O [cytosol] + Sucrose [periplasm] => ADP [cytosol] + H+ [cytosol] + Phosphate [cytosol] + Sucrose [cytosol]
   Genes: WP_008046506.1

107. Sucrose transport via PEP:Pyr PTS
   Phosphoenolpyruvate [cytosol] + Sucrose [extracellular space] => Pyruvate [cytosol] + Sucrose 6-phosphate [cytosol]
   Genes: WP_090451999.1

108. Sulfoacetate transport via ABC system
   ATP [cytosol] + H2O [cytosol] + Sulfoacetate [extracellular space] => ADP [cytosol] + H+ [cytosol] + Phosphate [cytosol] + Sulfoacetate [cytosol]
   Genes: WP_090452445.1 and WP_090452446.1 and WP_090452448.1

109. Sulfate transport via ABC system, EC 3.6.3.25
   ATP [cytosol] + H2O [cytosol] + Sulfate [extracellular space] => ADP [cytosol] + H+ [cytosol] + Phosphate [cytosol] + Sulfate [cytosol]
   Genes: WP_007967989.1 or WP_057713479.1 or WP_090451989.1 or WP_090452434.1 or (WP_090453647.1 and WP_090456149.1)

110. Taurine transport via ABC system, EC 3.6.3.36
   ATP [cytosol] + H2O [cytosol] + Taurine [extracellular space] => ADP [cytosol] + H+ [cytosol] + Phosphate [cytosol] + Taurine [cytosol]
   Genes: WP_090452050.1 or WP_090452446.1 or WP_090452508.1 or WP_090455693.1 or (WP_090452445.1 and WP_090452446.1 and WP_090452448.1)

111. Tricarballylate transport in via proton symport
   H+ [periplasm] + Tricarballylate [periplasm] => H+ [cytosol] + Tricarballylate [cytosol]
   Genes: WP_090454494.1

112. Thiamine transport via ABC system
   ATP [cytosol] + H2O [cytosol] + Thiamin [extracellular space] => ADP [cytosol] + H+ [cytosol] + Phosphate [cytosol] + Thiamin [cytosol]

113. Trehalose  transport via ABC system
   ATP [cytosol] + H2O [cytosol] + Trehalose [extracellular space] => ADP [cytosol] + H+ [cytosol] + Phosphate [cytosol] + Trehalose [cytosol]
   Genes: WP_008046506.1 and WP_008046507.1 and WP_057713479.1

114. Trehalose transport via PEP:Pyr PTS, EC 2.7.1.69
   Phosphoenolpyruvate [cytosol] + Trehalose [extracellular space] => Pyruvate [cytosol] + Alpha,alpha'-Trehalose 6-phosphate [cytosol]
   Genes: WP_090451999.1

115. Thiosulfate transport via ABC system, EC 3.6.3.25
   ATP [cytosol] + H2O [cytosol] + Thiosulfate [extracellular space] => ADP [cytosol] + H+ [cytosol] + Phosphate [cytosol] + Thiosulfate [cytosol]
   Genes: WP_007967989.1 or (WP_090453647.1 and WP_090456149.1)

116. UMP transport in via proton symport
   H+ [extracellular space] + UMP [extracellular space] => H+ [cytosol] + UMP [cytosol]

117. Uracil transport in via proton symport
   H+ [extracellular space] + Uracil [extracellular space] => H+ [cytosol] + Uracil [cytosol]
   Genes: WP_057712389.1 or WP_090454757.1

118. L-valine transport via ABC system
   ATP [cytosol] + H2O [cytosol] + L-Valine [extracellular space] => ADP [cytosol] + H+ [cytosol] + Phosphate [cytosol] + L-Valine [cytosol]
   Genes: WP_090454921.1 or WP_090455760.1

119. Xanthine transport in via proton symport
   H+ [extracellular space] + Xanthine [extracellular space] => H+ [cytosol] + Xanthine [cytosol]
   Genes: WP_090455077.1

120. D-xylose transport via ABC system
   ATP [cytosol] + H2O [cytosol] + D-Xylose [extracellular space] => ADP [cytosol] + H+ [cytosol] + Phosphate [cytosol] + D-Xylose [cytosol]
   Genes: WP_090454461.1 or (WP_090455835.1 and WP_090455837.1)

121. D-xylose transport in via proton symport
   H+ [extracellular space] + D-Xylose [extracellular space] => H+ [cytosol] + D-Xylose [cytosol]
   Genes: WP_090455895.1

122. Acetoin transport via ABC system
   R Acetoin [extracellular space] + ATP [cytosol] + H2O [cytosol] => R Acetoin [cytosol] + ADP [cytosol] + H+ [cytosol] + Phosphate [cytosol]
   Genes: WP_046043370.1 or (WP_046043370.1 and WP_090454120.1)

123. Acetoin efflux  via ABC system
   R Acetoin [cytosol] + ATP [cytosol] + H2O [cytosol] => R Acetoin [extracellular space] + ADP [cytosol] + H+ [cytosol] + Phosphate [cytosol]
   Genes: WP_046043370.1 and WP_090454120.1

124. Cobalt (Co+2) transport via diffusion (extracellular to cytoplasm)
   Co2+ [cytosol] <=> Co2+ [extracellular space]
   Genes: WP_057715704.1 or WP_090457368.1

125. Cobalt transport via ABC system
   ATP [cytosol] + Co2+ [extracellular space] + H2O [cytosol] => ADP [cytosol] + Co2+ [cytosol] + H+ [cytosol] + Phosphate [cytosol]
   Genes: WP_090451500.1 or WP_090455688.1

126. Copper transport via ABC system, EC 3.6.3.4
   ATP [cytosol] + Copper [extracellular space] + H2O [cytosol] => ADP [cytosol] + Copper [cytosol] + H+ [cytosol] + Phosphate [cytosol]
   Genes: WP_090454076.1

127. Copper export via ATPase, EC 3.6.3.4
   ATP [cytosol] + Copper [cytosol] + H2O [cytosol] => ADP [cytosol] + Copper [extracellular space] + H+ [cytosol] + Phosphate [cytosol]
   Genes: WP_057712135.1 or WP_090454076.1 or WP_090454175.1

128. Molybdate transport via ABC system, EC 3.6.3.29
   ATP [cytosol] + H2O [cytosol] + Molybdate [extracellular space] => ADP [cytosol] + H+ [cytosol] + Molybdate [cytosol] + Phosphate [cytosol]
   Genes: WP_007967989.1 or WP_090455485.1

129. T06232b, EC 3.6.3.29
   ATP [cytosol] + H2O [cytosol] + Molybdate [cytosol] => ADP [cytosol] + H+ [cytosol] + Molybdate [extracellular space] + Phosphate [cytosol]

130. D-ribose transport via ABC system, EC 3.6.3.17
   ATP [cytosol] + H2O [cytosol] + D-Ribose [extracellular space] => ADP [cytosol] + H+ [cytosol] + Phosphate [cytosol] + D-Ribose [cytosol]
   Genes: WP_090455310.1 or (WP_090455835.1 and WP_090455837.1) or (WP_090455835.1 and WP_090455863.1) or (WP_090455835.1 and WP_208601464.1) or (WP_008046506.1 and WP_008046507.1 and WP_057713479.1) or (WP_090455835.1 and WP_090455837.1 and WP_090455840.1) or (WP_090455835.1 and WP_090455837.1 and WP_159439186.1)

131. D ribose transport out via ABC system
   ATP [cytosol] + H2O [cytosol] + D-Ribose [cytosol] => ADP [cytosol] + H+ [cytosol] + Phosphate [cytosol] + D-Ribose [extracellular space]
   Genes: WP_090455835.1 and WP_090455837.1 and WP_090455840.1

132. Zinc transport out via antiport
   H+ [extracellular space] + Potassium [extracellular space] + Zinc [cytosol] => H+ [cytosol] + Potassium [cytosol] + Zinc [extracellular space]
   Genes: WP_090454951.1

133. Zinc transport via ABC system, EC 3.6.3.5
   ATP [cytosol] + H2O [cytosol] + Zinc [extracellular space] => ADP [cytosol] + H+ [cytosol] + Phosphate [cytosol] + Zinc [cytosol]
   Genes: WP_008022990.1 or WP_033052720.1 or WP_057712688.1

Boundary reactions, extracellular space, both ways: 4-Hydroxy-benzyl alcohol; Chloride; 1-deoxy-D-xylulose; 3-[(3aS,4S,5R,7aS)-5-hydroxy-7a-methyl-1-oxo-octahydro-1H-indene-4-carboxylate.

Boundary reactions, cytosol, both ways: R R 2 3 Butanediol; Benzaldehyde.

Boundary reactions, extracellular space, leaves the system: Pimelate; Tricarballylate.

Subsystem: Transport